Histidine metabolism in Hoylesella timonensis 4401737 = DSM 22865 = JCM 15640
Subsystem of 1122992.3 (emmamglass/bacterialvaginosis_interactions), a genome-scale metabolic model of Hoylesella timonensis 4401737 = DSM 22865 = JCM 15640. It holds 5 reactions and 5 genes.
The model file names no subsystems; reactions are grouped by the subsystem or pathway that their identifiers have in BiGG, VMH, KEGG or MetaCyc, so a group may be only a fragment of its pathway.
Identifiers like pje:CRM71_10920 are KEGG genes, often of other species, which seem to stand in for this genome's matching genes.

reaction | equation | compartment | EC | gene rule | PMID
rxn01642_c: 4-imidazolone-5-propanoate amidohydrolase | 4-Imidazolone-5-propanoate + H2O => N-Formimino-L-glutamate | cytosol | 3.5.2.7 | pje:CRM71_10920 | -
rxn01641_c: 5-Formiminotetrahydrofolate:L-glutamate N-formiminotransferase | 5-Formiminotetrahydrofolate + L-Glutamate <=> Tetrahydrofolate + N-Formimino-L-glutamate | cytosol | 2.1.2.5 | pit:PIN17_A1822 | -
rxn38148_c: 5-Amino-2-oxopentanoate:2-oxoglutarate aminotransferase | imidazole acetol-phosphate + L-Glutamate <=> L-histidinol-phosphate + 2-Oxoglutarate | cytosol | 2.6.1.9 | pdt:Prede_0674 | -
rxn00867_c: L-Histidine Ammonia-Lyase (Urocanate-Forming) | L-Histidine => Urocanate + NH3 | cytosol | 4.3.1.3 | pit:PIN17_A1824 | -
rxn02085_c: 4,5-Dihydro-4-oxo-5-imidazolepropanoate hydro-lyase | 4-Imidazolone-5-propanoate <=> H2O + Urocanate | cytosol | 4.2.1.49 | pit:PIN17_A1823 | -

Genes: pje:CRM71_10920, pit:PIN17_A1822, pdt:Prede_0674, pit:PIN17_A1824, pit:PIN17_A1823